One subsystem of BO (cumbof/muODE), a genome-scale metabolic model of an organism or community that the file does not name: 6 reactions and 4 genes.

- ATP + Nicotinamide ribonucleotide <-> NAD + PPi in the cytosol. ATP:nicotinamide-nucleotide adenylyltransferase (EC 2.7.7.18), encoded by CP012938_1_1923. KEGG R00137; MetaNetX MNXR95841.
- Iminoaspartate + Glycerone-phosphate -> 2 H2O + Phosphate + Quinolinate in the cytosol. glycerone phosphate:iminosuccinate alkyltransferase (cyclizing) (EC 2.5.1.72), encoded by CP012938_1_3166. KEGG R04292; MetaNetX MNXR103400.
- H+ + PRPP + Quinolinate -> CO2 + PPi + Nicotinate ribonucleotide in the cytosol. Nicotinate-nucleotide:pyrophosphate phosphoribosyltransferase (carboxylating) (EC 2.4.2.19), encoded by CP012938_1_1621. KEGG R03348; MetaNetX MNXR101980.
- ATP + Nicotinate ribonucleotide <-> PPi + Deamido-NAD in the cytosol. ATP:nicotinamide-nucleotide adenylyltransferase (EC 2.7.7.18), encoded by CP012938_1_1923. KEGG R03005; MetaNetX MNXR101978.
- ATP + NH3 + Deamido-NAD -> 2 H+ + NAD + AMP + PPi in the cytosol. deamido-NAD+:ammonia ligase (AMP-forming) (EC 6.3.5.1), encoded by CP012938_1_100. KEGG R00189; MetaNetX MNXR101897.
- H2O + ATP + L-Glutamine + Deamido-NAD -> 2 H+ + NAD + AMP + L-Glutamate + PPi in the cytosol. Deamido-NAD+:L-glutamine amido-ligase (AMP-forming) (EC 6.3.5.1), encoded by CP012938_1_100. KEGG R00257; MetaNetX MNXR97678.

Subsystem: NAD de novo biosynthesis IV (anaerobic)